Phenylpropanoid biosynthesis in Cutibacterium acnes HL053PA2
Subsystem of AGORA2 Cutibacterium acnes HL053PA2, a genome-scale metabolic model of Cutibacterium acnes HL053PA2, version 2.01. It holds 4 reactions and 2 genes.

1. Coniferyl aldehyde:NADP oxidoreductase
   Coniferaldehyde + H2O + NADP+ ⇌ Ferulate + 2 H+ + NADPH  (cytosol)
   Genes: HMPREF9565_RS06540 or WP_002519990.1

2. Coniferyl aldehyde:NAD oxidoreductase
   Coniferaldehyde + H2O + NAD+ ⇌ Ferulate + 2 H+ + NADH  (cytosol)
   Genes: WP_002519990.1 or HMPREF9565_RS06540

3. sinapoyl aldehyde:NADP oxidoreductase
   H2O + NADP+ + Sinapaldehyde ⇌ 2 H+ + NADPH + Sinapate  (cytosol)
   Genes: WP_002519990.1 or HMPREF9565_RS06540

4. sinapoyl aldehyde:NAD oxidoreductase
   H2O + NAD+ + Sinapaldehyde ⇌ 2 H+ + NADH + Sinapate  (cytosol)
   Genes: WP_002519990.1 or HMPREF9565_RS06540

Genes: HMPREF9565_RS06540, WP_002519990.1